One subsystem of faecalibacterium_taiwanense (brovolia/bacmodel), a genome-scale metabolic model of Faecalibacterium taiwanense: 15 reactions and 6 genes.

reaction | equation | compartment | EC | gene rule | PMID
Acetyl-CoA:formate C-acetyltransferase | Pyruvate + CoA => Acetyl-CoA + Formate | cytosol | 2.3.1.54 | scaffold8_size144476_90 | -
acetyl-CoA:phosphate acetyltransferase | Phosphate + Acetyl-CoA <=> CoA + Acetylphosphate | cytosol | 2.3.1.8 | scaffold3_size318724_201 | -
ATP:acetate phosphotransferase | ATP + Acetate <=> ADP + Acetylphosphate | cytosol | 2.7.2.1 | scaffold5_size311984_32 | -
(S)-malate:NAD+ oxidoreductase | NAD + L-Malate <=> H+ + NADH + Oxaloacetate | cytosol | 1.1.1.37 | - | -
ATP:propanoate phosphotransferase | ATP + Propionate <=> ADP + Propionyl phosphate | cytosol | 2.7.2.15, 2.7.2.1 | scaffold5_size311984_32 | -
3-(3,5-Diiodo-4-hydroxyphenyl)lactate:NAD+ oxidoreductase | NAD + 3-(3,5-Diiodo-4-hydroxyphenyl)lactate <=> H+ + NADH + 3,5-Diiodo-4-hydroxyphenylpyruvate | cytosol | 1.1.1.37 | - | -
propanoyl-CoA:formate C-propanoyltransferase | CoA + 2-Oxobutyrate => Formate + Propionyl-CoA | cytosol | 2.3.1.-, 2.3.1.54 | scaffold8_size144476_90 | -
methylmalonyl-CoA carboxy-lyase | H+ + L-methylmalonyl-CoA => CO2 + Propionyl-CoA | cytosol | 4.1.1.9 | scaffold2_size492260_151 or scaffold3_size318724_37 or scaffold2_size492260_158 | -
fumarate reductase | Fumarate + Menaquinol 8 => Succinate + Menaquinone 8 | cytosol | 1.3.5.1 | - | -
fumarate reductase complex (i.e. FRD, involved in anaerobic respiration, repressed in aerobic respiration) | Succinate + Ubiquinone-8 => Fumarate + Ubiquinol-8 | cytosol | 1.3.5.1 | - | -
fumarate reductase | Fumarate + 2-Demethylmenaquinol 8 => Succinate + 2-Demethylmenaquinone 8 | cytosol | 1.3.5.1 | - | -
Succinic dehydrogenase | Succinate + Ubiquinone-6 => Fumarate + Ubiquinol-6 | cytosol | 1.3.5.1 | - | -
fumarate reductase | Fumarate + Menaquinol6 => Succinate + Menaquinone6 | cytosol | 1.3.5.1 | - | -
succinate dehydrogenase (menaquinol 7:0 proton) | Fumarate [cytosol] + mql7 [extracellular space] <=> Succinate [cytosol] + Menaquinone 7 [extracellular space] | several | 1.3.5.1 | - | -
succinate dehydrogenase (methylmenaquinol 7: 0proton) | Fumarate [cytosol] + methymenaquinol 7 [extracellular space] => Succinate [cytosol] + methylmenaquinone 7 [extracellular space] | several | 1.3.5.1 | - | -

Subsystem: (S)-lactate fermentation to propanoate, acetate and hydrogen